Chlorocyclohexane and chlorobenzene degradation in Legionella pneumophila subsp. pneumophila str. Thunder Bay
Subsystem of 1199191.3 (emmamglass/PATHGENN), a genome-scale metabolic model of Legionella pneumophila subsp. pneumophila str. Thunder Bay. It holds 11 reactions and 9 genes.
The model file names no subsystems; reactions are grouped by the subsystem or pathway that their identifiers have in BiGG, VMH, KEGG or MetaCyc, so a group may be only a fragment of its pathway.
Identifiers like hyf:DTO96_101103 are KEGG genes, often of other species, which seem to stand in for this genome's matching genes.

- trans-4-Carboxymethylenebut-2-en-4-olide + H2O <=> Maleylacetate + H+ in the cytosol. 4-carboxymethylenebut-2-en-4-olide lactonohydrolase (EC 3.1.1.45), encoded by hyf:DTO96_101103 or xba:C7S18_18470 or aba:Acid345_2787 or lpn:lpg1635.
- 4-Carboxymethylenebut-2-en-4-olide + H2O <=> H+ + Maleylacetate in the cytosol. 4-Carboxymethylenebut-2-en-4-olide lactonohydrolase (EC 3.1.1.45), encoded by hyf:DTO96_101103 or xba:C7S18_18470 or aba:Acid345_2787 or lpn:lpg1635.
- 2,5-Dichloro-carboxymethylenebut-2-en-4-olide + H2O => 2,5-Dichloro-4-oxohex-2-enedioate + H+ in the cytosol. 4-carboxymethylenebut-2-en-4-olide lactonohydrolase (EC 3.1.1.45), encoded by hyf:DTO96_101103 or xba:C7S18_18470 or aba:Acid345_2787 or lpn:lpg1635.
- 2,3,5-Trichlorodienelactone + H2O => 2,3,5-Trichloromaleylacetate + H+ in the cytosol. 2,3,5-trichlorodienelactone lactonohydrolase (EC 3.1.1.45), encoded by hyf:DTO96_101103 or xba:C7S18_18470 or aba:Acid345_2787 or lpn:lpg1635.
- 3-Chloro-cis,cis-muconate + H+ <=> Cl- + Protoanemonin + CO2 in the cytosol. rxn03691 (EC 5.5.1.1), encoded by bgm:CAL15_16890.
- 2,4,5-Trichloro-2,5-cyclohexadiene-1-ol + H2O <=> 2,5-Dichloro-2,5-cyclohexadiene-1,4-diol + H+ + Cl- in the cytosol. LINB2-RXN (EC 3.8.1.5), encoded by ome:OLMES_3894 or dia:Dtpsy_1592.
- 1,3,4,6-Tetrachloro-1,4-cyclohexadiene + H2O <=> H+ + Cl- + 2,4,5-Trichloro-2,5-cyclohexadiene-1-ol in the cytosol. 1,3,4,6-Tetrachloro-1,4-cyclohexadiene chlorohydrolase (EC 3.8.1.5), encoded by ome:OLMES_3894 or dia:Dtpsy_1592.
- beta-BHC + H2O <=> beta-2,3,4,5,6-Pentachlorocyclohexanol + H+ + Cl- in the cytosol. beta-hexachlorocyclohexane halidohydrolase (EC 3.8.1.5), encoded by ome:OLMES_3894 or dia:Dtpsy_1592.
- H2O + beta-2,3,4,5,6-Pentachlorocyclohexanol <=> beta-2,3,5,6-Tetrachloro-1,4-cyclohexanediol + H+ + Cl- in the cytosol. beta-2,3,4,5,6-Pentachlorocyclohexanol halidohydrolase (EC 3.8.1.5), encoded by ome:OLMES_3894 or dia:Dtpsy_1592.
- H2O + Chloroacetic acid <=> H+ + Cl- + Glycolate in the cytosol. Chloroacetic acid halidohydrolase (EC 3.8.1.2, 3.8.1.3), encoded by mhey:H2LOC_016615 or rgu:A4W93_22330.
- Protoanemonin + H2O <=> cis-Acetylacrylate + H+ in the cytosol. Protoanemonin lactonohydrolase (EC 3.1.1.45), encoded by hyf:DTO96_101103 or xba:C7S18_18470 or aba:Acid345_2787 or lpn:lpg1635.